EMBL GEMs Prevotella ruminicola 23 Bryant 23: Murein Biosynthesis
Organism: Prevotella ruminicola 23 Bryant 23
11 reactions and 6 genes.
The model file names no subsystems; reactions are grouped by the subsystem or pathway that their identifiers have in BiGG, VMH, KEGG or MetaCyc, so a group may be only a fragment of its pathway.

- H2O + Two linked disacharide pentapeptide and tripeptide murein units (uncrosslinked, middle of chain) => D-Alanine + Two linked disacharide tetrapeptide and tripeptide murein units (uncrosslinked, middle of chain) in the periplasm. Murein D,D-carboxypeptidase (murein5p3p) (periplasm) (EC 3.4.16.4), encoded by dacB.
- 2 Undecaprenyl-diphospho-N-acetylmuramoyl-(N-acetylglucosamine)-L-ala-D-glu-meso-2,6-diaminopimeloyl-D-ala-D-ala [cytosol] => 2 H+ [cytosol] + 2 Undecaprenyl diphosphate [cytosol] + Two linked disacharide pentapeptide murein units (uncrosslinked, middle of chain) [periplasm]. Murein polymerizing transglycosylase, encoded by PRU_RS03225 or PRU_RS11990 or mtgA or WP_080517224.1.
- Two linked disacharide pentapeptide murein units (uncrosslinked, middle of chain) => D-Alanine + Two disacharide linked murein units, pentapeptide crosslinked tetrapeptide (A2pm->D-ala) (middle of chain) in the periplasm. Murein crosslinking transpeptidase 1A:(A2pm->D-ala) (periplasm), encoded by PRU_RS03225 or mrdA or WP_080517224.1.
- H2O + Two disacharide linked murein units, pentapeptide crosslinked tetrapeptide (A2pm->D-ala) (middle of chain) => D-Alanine + Two disacharide linked murein units, tetrapeptide corsslinked tetrapeptide (A2pm->D-ala) (middle of chain) in the periplasm. Murein D,D-carboxypeptidase (murein5px4p) (periplasm) (EC 3.4.16.4), encoded by dacB.
- Two linked disacharide pentapeptide murein units (uncrosslinked, middle of chain) => D-Alanyl-D-alanine + Two disacharide linked murein units, pentapeptide corsslinked tripeptide (A2pm->A2pm) (middle of chain) in the periplasm. Murein crosslinking transpeptidase 1B:(A2pm->A2pm) (periplasm), encoded by PRU_RS03225 or mrdA or WP_080517224.1.
- H2O + Two disacharide linked murein units, pentapeptide corsslinked tripeptide (A2pm->A2pm) (middle of chain) => D-Alanyl-D-alanine + Two disacharide linked murein units, tripeptide crosslinked tripeptide (A2pm->A2pm) (middle of chain) in the periplasm. Murein L,D-carboxypeptidase (murein5px3p) (periplasm) (EC 3.4.17.13), no gene assigned.
- H2O + Two linked disacharide pentapeptide murein units (uncrosslinked, middle of chain) => D-Alanine + Two linked disacharide pentapeptide and tetrapeptide murein units (uncrosslinked, middle of chain) in the periplasm. Murein D,D-carboxypeptidase (murein5p5p) (periplasm) (EC 3.4.16.4), encoded by dacB.
- H2O + Two linked disacharide pentapeptide and tetrapeptide murein units (uncrosslinked, middle of chain) => D-Alanine + Two linked disacharide tetrapeptide murein units (uncrosslinked, middle of chain) in the periplasm. Murein D,D-carboxypeptidase (murein5p4p) (periplasm) (EC 3.4.16.4), encoded by dacB.
- Undecaprenyl-diphospho-N-acetylmuramoyl-(N-acetylglucosamine)-L-ala-D-glu-meso-2,6-diaminopimeloyl-D-ala-D-ala [cytosol] + Two linked disacharide pentapeptide murein units (uncrosslinked, middle of chain) [periplasm] => H+ [cytosol] + Undecaprenyl diphosphate [cytosol] + Three linked disacharide pentapeptide murein units (uncrosslinked, middle of chain) [periplasm]. Murein polymerizing transglycosylase 2 (three linked units), encoded by PRU_RS03225 or mtgA or WP_080517224.1.
- Three linked disacharide pentapeptide murein units (uncrosslinked, middle of chain) => 2 D-Alanine + Three disacharide linked murein units (pentapeptide crosslinked tetrapeptide (A2pm->D-ala) tetrapeptide corsslinked tetrapeptide (A2pm->D-ala)) (middle of chain) in the periplasm. Murein crosslinking transpeptidase 1A:(A2pm->D-ala) (periplasm), encoded by PRU_RS03225 or mrdA or WP_080517224.1.
- H2O + Three disacharide linked murein units (pentapeptide crosslinked tetrapeptide (A2pm->D-ala) tetrapeptide corsslinked tetrapeptide (A2pm->D-ala)) (middle of chain) => D-Alanine + Three disacharide linked murein units (tetrapeptide crosslinked tetrapeptide (A2pm->D-ala) & tetrapeptide corsslinked tetrapeptide (A2pm->D-ala)) (middle of chain) in the periplasm. Murein D,D-carboxypeptidase (murein5px4px4p) (periplasm) (EC 3.4.16.4), encoded by dacB.

Genes: PRU_RS03225, mrdA, WP_080517224.1, dacB, PRU_RS11990, mtgA